Path2Models BMID000000142481: Nicotinate and nicotinamide metabolism
Organism: Listeria monocytogenes N53-1
17 reactions and 12 genes.
The model assigns no subsystems; reactions are grouped by the KEGG pathway of their KEGG reaction, so a group may be only a fragment of its pathway. Arrows are two-way because the pipeline did not curate directions.

1. L-aspartate:oxygen oxidoreductase (MNXR55085_i), EC 1.4.3.16
   H(+) + hydrogen peroxide + Iminoaspartate <-> dioxygen + L-aspartate(1-)  (intracellular)
   Genes: BN419_2437
   KEGG R00481

2. L-aspartate:NADP+ oxidoreductase (deaminating) (MNXR60407_i), EC 1.4.1.21
   H(+) + H(+) + Iminoaspartate + NADPH <-> L-aspartate(1-) + NADP(+)  (intracellular)
   Genes: BN419_2437
   KEGG R07407

3. L-aspartate:NAD+ oxidoreductase (deaminating) (MNXR55081_i), EC 1.4.1.21
   H(+) + H(+) + NADH(2-) + Iminoaspartate <-> L-aspartate(1-) + NAD(+)  (intracellular)
   Genes: BN419_2437
   KEGG R07410

4. deamido-NAD+:ammonia ligase (AMP-forming) (MNXR3769_i), EC 6.3.1.5, 6.3.5.1
   H(+) + diphosphate(3-) + AMP + NAD(+) <-> NH4(+) + ATP + deamido-NAD(2-)  (intracellular)
   Genes: BN419_1310
   KEGG R00189

5. ATP:nicotinamide-nucleotide adenylyltransferase (MNXR3836_i), EC 2.7.7.1, 2.7.7.18
   H(+) + nicotinate beta-D-ribonucleotide + ATP <-> diphosphate(3-) + deamido-NAD(2-)  (intracellular)
   Genes: BN419_1745
   KEGG R03005

6. Deamido-NAD+:L-glutamine amido-ligase (AMP-forming) (MNXR33034_i), EC 6.3.1.5, 6.3.5.1
   H2O + ATP + deamido-NAD(2-) + L-glutamine zwitterion <-> H(+) + diphosphate(3-) + AMP + NAD(+) + L-glutamate  (intracellular)
   Genes: BN419_1310
   KEGG R00257

7. ATP:nicotinamide-nucleotide adenylyltransferase (MNXR3827_i), EC 2.7.7.1, 2.7.7.18
   H(+) + ATP + beta-nicotinamide D-ribonucleotide <-> diphosphate(3-) + NAD(+)  (intracellular)
   Genes: BN419_1745
   KEGG R00137

8. ATP:NAD+ 2'-phosphotransferase (MNXR3759_i), EC 2.7.1.23
   H(+) + NADP(+) + ADP <-> ATP + NAD(+)  (intracellular)
   Genes: BN419_1175 or BN419_1861
   KEGG R00104

9. NADPH:NAD+ oxidoreductase (MNXR3771_i), EC 1.6.1.1, 1.6.1.2
   NADPH + NAD(+) <-> NADH(2-) + NADP(+)  (intracellular)
   Genes: BN419_1175 or BN419_1861
   KEGG R00112

10. Nicotinate-nucleotide:pyrophosphate phosphoribosyltransferase (carboxylating) (MNXR55770_i), EC 2.4.2.19
   2 H(+) + 5-phosphoribosyl diphosphate + quinolinate(2-) <-> diphosphate(3-) + CO(2) + nicotinate beta-D-ribonucleotide  (intracellular)
   Genes: BN419_2440
   KEGG R03348

11. Nicotinate D-ribonucleotide phosphohydrolase (MNXR3870_i), EC 3.1.3.5
   nicotinate beta-D-ribonucleotide + H2O <-> beta-D-ribosylnicotinate + phosphate  (intracellular)
   Genes: BN419_0141
   KEGG R03346

12. Nicotinate D-ribonucleoside:orthophosphate ribosyltransferase (MNXR3856_i), EC 2.4.2.1
   H(+) + nicotinate + alpha-D-ribose 1-phosphate(2-) <-> beta-D-ribosylnicotinate + phosphate  (intracellular)
   Genes: BN419_2235 or BN419_2345
   KEGG R02295

13. Nicotinate D-ribonucleotide:diphosphate phosphoribosyltransferase (MNXR55749_i), EC 2.4.2.11
   H(+) + nicotinate + 5-phosphoribosyl diphosphate <-> diphosphate(3-) + nicotinate beta-D-ribonucleotide  (intracellular)
   Genes: BN419_1307
   KEGG R01724

14. Nicotinamide amidohydrolase (MNXR3835_i), EC 3.5.1.19
   H2O + nicotinamide <-> NH4(+) + nicotinate  (intracellular)
   Genes: BN419_3054
   KEGG R01268

15. glycerone phosphate:iminosuccinate alkyltransferase (cyclizing) (MNXR55871_i), EC 2.5.1.72
   Iminoaspartate + glycerone phosphate <-> 2 H2O + quinolinate(2-) + phosphate  (intracellular)
   Genes: BN419_2443
   KEGG R04292

16. Nicotinamide ribonucleotide phosphohydrolase (MNXR15016_i), EC 3.1.3.5
   H2O + beta-nicotinamide D-ribonucleotide <-> beta-nicotinamide D-riboside + phosphate  (intracellular)
   Genes: BN419_0141
   KEGG R02323

17. N-Ribosylnicotinamide:orthophosphate ribosyltransferase (MNXR4360_i), EC 2.4.2.1
   H(+) + nicotinamide + alpha-D-ribose 1-phosphate(2-) <-> beta-nicotinamide D-riboside + phosphate  (intracellular)
   Genes: BN419_2235 or BN419_2345
   KEGG R02294

Genes: BN419_2437, BN419_2443, BN419_2440, BN419_0141, BN419_2235, BN419_2345, BN419_1745, BN419_1310, BN419_1307, BN419_3054, BN419_1175, BN419_1861